Biosynthesis of secondary metabolites - Burkholderia semiarida (part 1 of 2)
KEGG pathway bser01110
Organism: Burkholderia semiarida (Prokaryotes > Bacteria > Betaproteobacteria > Burkholderia)
Derived from the reference map by orthology, which does not show that the pathway is active here.
Only part of this genome's gene assignments is listed here.
Class: Pathway map

## Valine/isoleucine biosynthesis, pyruvate => valine / 2-oxobutanoate => isoleucine (module M00019, complete in this genome)
Step 1: Pyruvate <=> (S)-2-Acetolactate. (S)-2-Acetolactate + CO2 <=> 2 Pyruvate (R00226, EC 2.2.1.6). Catalysed by acetolactate synthase I/II/III large subunit: R0290_23745; acetolactate synthase I/III small subunit: ilvN (R0290_11695).
Step 2: (S)-2-Acetolactate <=> 3-Hydroxy-3-methyl-2-oxobutanoic acid (R05071, EC 1.1.1.86). Catalysed by ketol-acid reductoisomerase: ilvC (R0290_11690).
Step 3: 3-Hydroxy-3-methyl-2-oxobutanoic acid <=> (R)-2,3-Dihydroxy-3-methylbutanoate. (R)-2,3-Dihydroxy-3-methylbutanoate + NADP+ <=> 3-Hydroxy-3-methyl-2-oxobutanoic acid + NADPH + H+ (R04440, EC 1.1.1.86). Catalysed by ketol-acid reductoisomerase: ilvC.
Alternative to steps 2-3: (S)-2-Acetolactate => (R)-2,3-Dihydroxy-3-methylbutanoate. (R)-2,3-Dihydroxy-3-methylbutanoate + NADP+ <=> (S)-2-Acetolactate + NADPH + H+ (R04439, EC 1.1.1.86). Catalysed by ketol-acid reductoisomerase: ilvC.
Step 4: (R)-2,3-Dihydroxy-3-methylbutanoate <=> 3-Methyl-2-oxobutanoic acid. (R)-2,3-Dihydroxy-3-methylbutanoate <=> 3-Methyl-2-oxobutanoic acid + H2O (R04441, EC 4.2.1.9). Catalysed by dihydroxy-acid dehydratase: ilvD (R0290_12640), ilvD (R0290_25625).
Step 5: 3-Methyl-2-oxobutanoic acid <=> L-Valine. Reaction R01214.
Step 6: New starting compound: 2-Oxobutanoate <=> (S)-2-Aceto-2-hydroxybutanoate. Pyruvate + 2-Oxobutanoate <=> (S)-2-Aceto-2-hydroxybutanoate + CO2 (R08648, EC 2.2.1.6). Catalysed by acetolactate synthase I/II/III large subunit: R0290_23745; acetolactate synthase I/III small subunit: ilvN.
Step 7: (S)-2-Aceto-2-hydroxybutanoate <=> (R)-3-Hydroxy-3-methyl-2-oxopentanoate (R05069, EC 1.1.1.86). Catalysed by ketol-acid reductoisomerase: ilvC.
Step 8: (R)-3-Hydroxy-3-methyl-2-oxopentanoate <=> (R)-2,3-Dihydroxy-3-methylpentanoate. (R)-2,3-Dihydroxy-3-methylpentanoate + NADP+ <=> (R)-3-Hydroxy-3-methyl-2-oxopentanoate + NADPH + H+ (R05068, EC 1.1.1.86). Catalysed by ketol-acid reductoisomerase: ilvC.
Step 9: (R)-2,3-Dihydroxy-3-methylpentanoate <=> (S)-3-Methyl-2-oxopentanoic acid. (R)-2,3-Dihydroxy-3-methylpentanoate <=> (S)-3-Methyl-2-oxopentanoic acid + H2O (R05070, EC 4.2.1.9). Catalysed by dihydroxy-acid dehydratase: ilvD.
Step 10: (S)-3-Methyl-2-oxopentanoic acid <=> L-Isoleucine. Reaction R02199.

## Histidine biosynthesis, PRPP => histidine (module M00026, complete in this genome)
Step 1: 5-Phospho-alpha-D-ribose 1-diphosphate <=> 1-(5-Phospho-D-ribosyl)-ATP. 1-(5-Phospho-D-ribosyl)-ATP + Diphosphate <=> ATP + 5-Phospho-alpha-D-ribose 1-diphosphate (R01071, EC 2.4.2.17). Catalysed by ATP phosphoribosyltransferase: hisG (R0290_00810).
Step 2: 1-(5-Phospho-D-ribosyl)-ATP <=> Phosphoribosyl-AMP. Reaction R04035.
Step 3: Phosphoribosyl-AMP <=> 5-(5-Phospho-D-ribosylaminoformimino)-1-(5-phosphoribosyl)-imidazole-4-carboxamide. Phosphoribosyl-AMP + H2O <=> 5-(5-Phospho-D-ribosylaminoformimino)-1-(5-phosphoribosyl)-imidazole-4-carboxamide (R04037, EC 3.5.4.19). Catalysed by phosphoribosyl-AMP cyclohydrolase: hisI (R0290_00770).
Step 4: 5-(5-Phospho-D-ribosylaminoformimino)-1-(5-phosphoribosyl)-imidazole-4-carboxamide <=> N-(5'-Phospho-D-1'-ribulosylformimino)-5-amino-1-(5''-phospho-D-ribosyl)-4-imidazolecarboxamide (R04640, EC 5.3.1.16). Catalysed by phosphoribosylformimino-5-aminoimidazole carboxamide ribotide isomerase: hisA (R0290_00780).
Step 5: N-(5'-Phospho-D-1'-ribulosylformimino)-5-amino-1-(5''-phospho-D-ribosyl)-4-imidazolecarboxamide <=> D-erythro-1-(Imidazol-4-yl)glycerol 3-phosphate. N-(5'-Phospho-D-1'-ribulosylformimino)-5-amino-1-(5''-phospho-D-ribosyl)-4-imidazolecarboxamide + L-Glutamine <=> D-erythro-1-(Imidazol-4-yl)glycerol 3-phosphate + 1-(5'-Phosphoribosyl)-5-amino-4-imidazolecarboxamide + L-Glutamate (R04558, EC 4.3.2.10). Catalysed by imidazole glycerol-phosphate synthase subunit HisF: hisF (R0290_00775); imidazole glycerol-phosphate synthase subunit HisH: hisH (R0290_00785).
Step 6: D-erythro-1-(Imidazol-4-yl)glycerol 3-phosphate <=> 3-(Imidazol-4-yl)-2-oxopropyl phosphate. D-erythro-1-(Imidazol-4-yl)glycerol 3-phosphate <=> 3-(Imidazol-4-yl)-2-oxopropyl phosphate + H2O (R03457, EC 4.2.1.19). Catalysed by imidazoleglycerol-phosphate dehydratase: hisB (R0290_00795).
Step 7: 3-(Imidazol-4-yl)-2-oxopropyl phosphate <=> L-Histidinol phosphate. L-Histidinol phosphate + 2-Oxoglutarate <=> 3-(Imidazol-4-yl)-2-oxopropyl phosphate + L-Glutamate (R03243, EC 2.6.1.9). Catalysed by histidinol-phosphate aminotransferase: hisC (R0290_00800), hisC (R0290_14515).
Step 8: L-Histidinol phosphate <=> L-Histidinol. Reaction R03013.
Step 9: L-Histidinol <=> L-Histidinal. L-Histidinol + NAD+ <=> L-Histidinal + NADH + H+ (R03012, EC 1.1.1.23). Catalysed by histidinol dehydrogenase: hisD (R0290_00805).
Step 10: L-Histidinal <=> L-Histidine. L-Histidinal + H2O + NAD+ <=> L-Histidine + NADH + H+ (R01163, EC 1.1.1.23). Catalysed by histidinol dehydrogenase: hisD.

## Heme biosynthesis, plants and bacteria, glutamate => heme (module M00121, complete in this genome)
Step 1: L-Glutamate <=> L-Glutamyl-tRNA(Glu). tRNA(Glu) + L-Glutamate + ATP <=> L-Glutamyl-tRNA(Glu) + Diphosphate + AMP (R05578, EC 6.1.1.17). Catalysed by glutamyl-tRNA synthetase: gltX (R0290_10500).
Step 2: L-Glutamyl-tRNA(Glu) <=> (S)-4-Amino-5-oxopentanoate. L-Glutamyl-tRNA(Glu) + NADPH + H+ <=> (S)-4-Amino-5-oxopentanoate + tRNA(Glu) + NADP+ (R04109, EC 1.2.1.70). Catalysed by glutamyl-tRNA reductase: hemA (R0290_00450).
Step 3: (S)-4-Amino-5-oxopentanoate <=> 5-Aminolevulinate. Reaction R02272.
Step 4: 5-Aminolevulinate <=> Porphobilinogen. 2 5-Aminolevulinate <=> Porphobilinogen + 2 H2O (R00036, EC 4.2.1.24). Catalysed by porphobilinogen synthase: hemB (R0290_01040).
Step 5: Porphobilinogen <=> Hydroxymethylbilane. 4 Porphobilinogen + H2O <=> Hydroxymethylbilane + 4 Ammonia (R00084, EC 2.5.1.61). Catalysed by hydroxymethylbilane synthase: hemC (R0290_12425).
Step 6: Hydroxymethylbilane <=> Uroporphyrinogen III. Reaction R03165.
Step 7: Uroporphyrinogen III <=> Coproporphyrinogen III. Uroporphyrinogen III <=> Coproporphyrinogen III + 4 CO2 (R03197, EC 4.1.1.37). Catalysed by uroporphyrinogen decarboxylase: hemE (R0290_02080).
Step 8: Coproporphyrinogen III <=> Protoporphyrinogen IX. Coproporphyrinogen III + Oxygen <=> Protoporphyrinogen IX + 2 CO2 + 2 H2O (R03220, EC 1.3.3.3). Catalysed by coproporphyrinogen III oxidase: hemF (R0290_11865). Alternatively: Coproporphyrinogen III + 2 S-Adenosyl-L-methionine <=> Protoporphyrinogen IX + 2 CO2 + 2 L-Methionine + 2 5'-Deoxyadenosine (R06895, EC 1.3.98.3). Catalysed by oxygen-independent coproporphyrinogen III oxidase: hemN (R0290_04355).
Step 9: Protoporphyrinogen IX => Protoporphyrin. Reaction R03222 or R09489 or R12605.
Step 10: Protoporphyrin <=> Heme. Protoporphyrin + Fe2+ <=> Heme + 2 H+ (R00310, EC 4.98.1.1). Catalysed by protoporphyrin/coproporphyrin ferrochelatase: hemH (R0290_03595).

## Shikimate pathway, phosphoenolpyruvate + erythrose-4P => chorismate (module M00022, complete in this genome)
Step 1: Phosphoenolpyruvate + D-Erythrose 4-phosphate <=> 2-Dehydro-3-deoxy-D-arabino-heptonate 7-phosphate. Phosphoenolpyruvate + D-Erythrose 4-phosphate + H2O <=> 2-Dehydro-3-deoxy-D-arabino-heptonate 7-phosphate + Orthophosphate (R01826, EC 2.5.1.54). Catalysed by 3-deoxy-7-phosphoheptulonate synthase: R0290_08520.
Step 2: 2-Dehydro-3-deoxy-D-arabino-heptonate 7-phosphate <=> 3-Dehydroquinate. 2-Dehydro-3-deoxy-D-arabino-heptonate 7-phosphate <=> 3-Dehydroquinate + Orthophosphate (R03083, EC 4.2.3.4). Catalysed by 3-dehydroquinate synthase: aroB (R0290_00965).
Step 3: 3-Dehydroquinate <=> 3-Dehydroshikimate. 3-Dehydroquinate <=> 3-Dehydroshikimate + H2O (R03084, EC 4.2.1.10). Catalysed by 3-dehydroquinate dehydratase II: aroQ (R0290_02875), aroQ (R0290_19220).
Step 4: 3-Dehydroshikimate <=> Shikimate. Shikimate + NADP+ <=> 3-Dehydroshikimate + NADPH + H+ (R02413, EC 1.1.1.25). Catalysed by shikimate dehydrogenase: aroE (R0290_02905), aroE (R0290_31410).
Step 5: Shikimate <=> Shikimate 3-phosphate. Reaction R02412.
Step 6: Shikimate 3-phosphate <=> 5-O-(1-Carboxyvinyl)-3-phosphoshikimate. Phosphoenolpyruvate + Shikimate 3-phosphate <=> Orthophosphate + 5-O-(1-Carboxyvinyl)-3-phosphoshikimate (R03460, EC 2.5.1.19). Catalysed by 3-phosphoshikimate 1-carboxyvinyltransferase: aroA (R0290_05025).
Step 7: 5-O-(1-Carboxyvinyl)-3-phosphoshikimate <=> Chorismate. 5-O-(1-Carboxyvinyl)-3-phosphoshikimate <=> Chorismate + Orthophosphate (R01714, EC 4.2.3.5). Catalysed by chorismate synthase: aroC (R0290_07125).

## Riboflavin biosynthesis, plants and bacteria, GTP => riboflavin/FMN/FAD (module M00125, complete in this genome)
Step 1: GTP <=> 2,5-Diamino-6-(5-phospho-D-ribosylamino)pyrimidin-4(3H)-one. GTP + 4 H2O <=> Formate + 2,5-Diamino-6-(5-phospho-D-ribosylamino)pyrimidin-4(3H)-one + 2 Orthophosphate (R00425, EC 3.5.4.25). Catalysed by GTP cyclohydrolase II: ribA (R0290_28430); 3,4-dihydroxy 2-butanone 4-phosphate synthase / GTP cyclohydrolase II: ribBA (R0290_04520).
Step 2: 2,5-Diamino-6-(5-phospho-D-ribosylamino)pyrimidin-4(3H)-one <=> 5-Amino-6-(5'-phosphoribosylamino)uracil. 2,5-Diamino-6-(5-phospho-D-ribosylamino)pyrimidin-4(3H)-one + H2O <=> 5-Amino-6-(5'-phosphoribosylamino)uracil + Ammonia (R03459, EC 3.5.4.26). Catalysed by diaminohydroxyphosphoribosylaminopyrimidine deaminase / 5-amino-6-(5-phosphoribosylamino)uracil reductase: ribD (R0290_04535).
Step 3: 5-Amino-6-(5'-phosphoribosylamino)uracil <=> 5-Amino-6-(5'-phospho-D-ribitylamino)uracil. 5-Amino-6-(5'-phospho-D-ribitylamino)uracil + NADP+ <=> 5-Amino-6-(5'-phosphoribosylamino)uracil + NADPH + H+ (R03458, EC 1.1.1.193). Catalysed by diaminohydroxyphosphoribosylaminopyrimidine deaminase / 5-amino-6-(5-phosphoribosylamino)uracil reductase: ribD.
Step 4: 5-Amino-6-(5'-phospho-D-ribitylamino)uracil <=> 5-Amino-6-(1-D-ribitylamino)uracil. 5-Amino-6-(5'-phospho-D-ribitylamino)uracil + H2O <=> 5-Amino-6-(1-D-ribitylamino)uracil + Orthophosphate (R07280, EC 3.1.3.104). Catalysed by FMN hydrolase / 5-amino-6-(5-phospho-D-ribitylamino)uracil phosphatase: R0290_22650.
Step 5: New starting compound: D-Ribulose 5-phosphate <=> L-3,4-Dihydroxybutan-2-one 4-phosphate. D-Ribulose 5-phosphate <=> L-3,4-Dihydroxybutan-2-one 4-phosphate + Formate (R07281, EC 4.1.99.12). Catalysed by 3,4-dihydroxy 2-butanone 4-phosphate synthase: ribB (R0290_13925); 3,4-dihydroxy 2-butanone 4-phosphate synthase / GTP cyclohydrolase II: ribBA.
Step 6: 5-Amino-6-(1-D-ribitylamino)uracil + L-3,4-Dihydroxybutan-2-one 4-phosphate <=> 6,7-Dimethyl-8-(D-ribityl)lumazine. 5-Amino-6-(1-D-ribitylamino)uracil + L-3,4-Dihydroxybutan-2-one 4-phosphate <=> 6,7-Dimethyl-8-(D-ribityl)lumazine + 2 H2O + Orthophosphate (R04457, EC 2.5.1.78). Catalysed by 6,7-dimethyl-8-ribityllumazine synthase: ribH (R0290_04515).
Step 7: 6,7-Dimethyl-8-(D-ribityl)lumazine <=> Riboflavin. Reaction R00066.
Step 8: Riboflavin <=> FMN. Reaction R00549.
Step 9: FMN <=> FAD. Reaction R00161.

## Tryptophan biosynthesis, chorismate => tryptophan (module M00023, complete in this genome)
Step 1: Chorismate <=> Anthranilate. Chorismate + Ammonia <=> Anthranilate + Pyruvate + H2O (R00985, EC 4.1.3.27). Catalysed by anthranilate synthase component I: trpE (R0290_00135); anthranilate synthase component II: R0290_00320. Alternatively: Chorismate + L-Glutamine <=> Anthranilate + Pyruvate + L-Glutamate (R00986, EC 4.1.3.27). Catalysed by anthranilate synthase component I: trpE; anthranilate synthase component II: R0290_00320.
Step 2: Anthranilate <=> N-(5-Phospho-D-ribosyl)anthranilate. N-(5-Phospho-D-ribosyl)anthranilate + Diphosphate <=> Anthranilate + 5-Phospho-alpha-D-ribose 1-diphosphate (R01073, EC 2.4.2.18). Catalysed by anthranilate phosphoribosyltransferase: trpD (R0290_00325).
Step 3: N-(5-Phospho-D-ribosyl)anthranilate <=> 1-(2-Carboxyphenylamino)-1-deoxy-D-ribulose 5-phosphate. Reaction R03509.
Step 4: 1-(2-Carboxyphenylamino)-1-deoxy-D-ribulose 5-phosphate <=> Indoleglycerol phosphate. 1-(2-Carboxyphenylamino)-1-deoxy-D-ribulose 5-phosphate <=> Indoleglycerol phosphate + CO2 + H2O (R03508, EC 4.1.1.48). Catalysed by indole-3-glycerol phosphate synthase: trpC (R0290_00330).
Step 5: Indoleglycerol phosphate <=> L-Tryptophan. L-Serine + Indoleglycerol phosphate <=> L-Tryptophan + D-Glyceraldehyde 3-phosphate + H2O (R02722, EC 4.2.1.20). Catalysed by tryptophan synthase alpha chain: trpA (R0290_24620).

## Glyoxylate cycle (module M00012, complete in this genome)
Step 1: Acetyl-CoA + Oxaloacetate <=> Citrate. Citrate + CoA <=> Acetyl-CoA + H2O + Oxaloacetate (R00351, EC 2.3.3.1, 2.3.3.5). Catalysed by citrate synthase: gltA (R0290_24510); 2-methylcitrate synthase: prpC (R0290_19985).
Step 2: Citrate <=> cis-Aconitate. Citrate <=> cis-Aconitate + H2O (R01325, EC 4.2.1.3). Catalysed by aconitate hydratase 2 / 2-methylisocitrate dehydratase: acnB (R0290_28245); aconitate hydratase A / 2-methylisocitrate dehydratase: acnA (R0290_24455).
Step 3: cis-Aconitate <=> Isocitrate. Isocitrate <=> cis-Aconitate + H2O (R01900, EC 4.2.1.3). Catalysed by aconitate hydratase 2 / 2-methylisocitrate dehydratase: acnB; aconitate hydratase A / 2-methylisocitrate dehydratase: acnA.
Step 4: Isocitrate <=> Glyoxylate. Isocitrate <=> Succinate + Glyoxylate (R00479, EC 4.1.3.1). Catalysed by isocitrate/methylisocitrate lyase: R0290_27105.
Step 5: Acetyl-CoA + Glyoxylate <=> (S)-Malate. (S)-Malate + CoA <=> Acetyl-CoA + H2O + Glyoxylate (R00472, EC 2.3.3.9). Catalysed by malate synthase: R0290_20565.
Step 6: (S)-Malate <=> Oxaloacetate. Reaction R00342.

## Ubiquinone biosynthesis, prokaryotes, chorismate (+ polyprenyl-PP) => ubiquinol (module M00117, complete in this genome)
Step 1: Chorismate <=> 4-Hydroxybenzoate. 4-Hydroxybenzoate + Pyruvate <=> Chorismate (R01302, EC 4.1.3.40). Catalysed by chorismate lyase / 3-hydroxybenzoate synthase: R0290_14270.
Step 2: 4-Hydroxybenzoate + all-trans-Polyprenyl diphosphate <=> 4-Hydroxy-3-polyprenylbenzoate. all-trans-Polyprenyl diphosphate + 4-Hydroxybenzoate <=> 4-Hydroxy-3-polyprenylbenzoate + Diphosphate (R05000, EC 2.5.1.39). Catalysed by 4-hydroxybenzoate polyprenyltransferase: ubiA (R0290_03500).
Step 3: 4-Hydroxy-3-polyprenylbenzoate <=> 2-Polyprenylphenol. Reaction R04985.
Step 4: 2-Polyprenylphenol <=> 2-Polyprenyl-6-hydroxyphenol. Reaction R08768.
Step 5: 2-Polyprenyl-6-hydroxyphenol <=> 2-Polyprenyl-6-methoxyphenol. 2-Polyprenyl-6-hydroxyphenol + S-Adenosyl-L-methionine <=> 2-Polyprenyl-6-methoxyphenol + S-Adenosyl-L-homocysteine (R08769, EC 2.1.1.222). Catalysed by 2-polyprenyl-6-hydroxyphenyl methylase / 3-demethylubiquinone-9 3-methyltransferase: ubiG (R0290_04990).
Step 6: 2-Polyprenyl-6-methoxyphenol <=> 2-Methoxy-6-all-trans-polyprenyl-1,4-benzoquinol. Reaction R12658.
Step 7: 2-Methoxy-6-all-trans-polyprenyl-1,4-benzoquinol <=> 5-Methoxy-2-methyl-3-(all-trans-polyprenyl)benzene-1,4-diol. S-Adenosyl-L-methionine + 2-Methoxy-6-all-trans-polyprenyl-1,4-benzoquinol <=> S-Adenosyl-L-homocysteine + 5-Methoxy-2-methyl-3-(all-trans-polyprenyl)benzene-1,4-diol (R09737, EC 2.1.1.201). Catalysed by demethylmenaquinone methyltransferase / 2-methoxy-6-polyprenyl-1,4-benzoquinol methylase: ubiE (R0290_14140).
Step 8: 5-Methoxy-2-methyl-3-(all-trans-polyprenyl)benzene-1,4-diol <=> 3-Demethylubiquinol. Reaction R12067.
Step 9: 3-Demethylubiquinol <=> Ubiquinol. S-Adenosyl-L-methionine + 3-Demethylubiquinol <=> S-Adenosyl-L-homocysteine + Ubiquinol (R12657, EC 2.1.1.64). Catalysed by 2-polyprenyl-6-hydroxyphenyl methylase / 3-demethylubiquinone-9 3-methyltransferase: ubiG.

## Phenylalanine biosynthesis, chorismate => phenylpyruvate => phenylalanine (module M00024, complete in this genome)
Step 1: Chorismate <=> Prephenate (R01715, EC 5.4.99.5). Catalysed by chorismate mutase / prephenate dehydratase: pheA (R0290_05015), pheA (R0290_17290).
Step 2: Prephenate <=> Phenylpyruvate. Prephenate <=> Phenylpyruvate + H2O + CO2 (R01373, EC 4.2.1.51, 4.2.1.91). Catalysed by cyclohexadienyl dehydratase: R0290_02085; chorismate mutase / prephenate dehydratase: pheA.
Step 3: Phenylpyruvate <=> L-Phenylalanine. L-Phenylalanine + 2-Oxoglutarate <=> Phenylpyruvate + L-Glutamate (R00694, EC 2.6.1.9). Catalysed by histidinol-phosphate aminotransferase: hisC.

## Leucine biosynthesis, 2-oxoisovalerate => 2-oxoisocaproate (module M00432, complete in this genome)
Step 1: 3-Methyl-2-oxobutanoic acid + Acetyl-CoA <=> alpha-Isopropylmalate. Reaction R01213.
Step 2: alpha-Isopropylmalate <=> (2R,3S)-3-Isopropylmalate. alpha-Isopropylmalate <=> 2-Isopropylmaleate + H2O (R03968, EC 4.2.1.33). Catalysed by 3-isopropylmalate/(R)-2-methylmalate dehydratase large subunit: leuC (R0290_24560); 3-isopropylmalate/(R)-2-methylmalate dehydratase small subunit: leuD (R0290_24570). Then: (2R,3S)-3-Isopropylmalate <=> 2-Isopropylmaleate + H2O (R04001, EC 4.2.1.33). Catalysed by 3-isopropylmalate/(R)-2-methylmalate dehydratase large subunit: leuC; 3-isopropylmalate/(R)-2-methylmalate dehydratase small subunit: leuD.
Step 3: (2R,3S)-3-Isopropylmalate => 4-Methyl-2-oxopentanoate. (2R,3S)-3-Isopropylmalate + NAD+ <=> (2S)-2-Isopropyl-3-oxosuccinate + NADH + H+ (R04426, EC 1.1.1.85). Catalysed by 3-isopropylmalate dehydrogenase: leuB (R0290_24575). Then: 4-Methyl-2-oxopentanoate + CO2 <=> (2S)-2-Isopropyl-3-oxosuccinate (R01652). Non-enzymatic.

## dTDP-L-Rha biosynthesis, Glc-1P => dTDP-L-Rha (module M00793, complete in this genome)
Step 1: D-Glucose 1-phosphate <=> dTDP-glucose. dTTP + D-Glucose 1-phosphate <=> Diphosphate + dTDP-glucose (R02328, EC 2.7.7.24). Catalysed by glucose-1-phosphate thymidylyltransferase: rfbA (R0290_04165).
Step 2: dTDP-glucose <=> dTDP-4-oxo-6-deoxy-D-glucose. dTDP-glucose <=> dTDP-4-oxo-6-deoxy-D-glucose + H2O (R06513, EC 4.2.1.46). Catalysed by dTDP-glucose 4,6-dehydratase: rfbB (R0290_04160).
Step 3: dTDP-4-oxo-6-deoxy-D-glucose <=> dTDP-4-dehydro-beta-L-rhamnose (R06514, EC 5.1.3.13). Catalysed by dTDP-4-dehydrorhamnose 3,5-epimerase: rfbC (R0290_04170).
Step 4: dTDP-4-dehydro-beta-L-rhamnose <=> dTDP-L-rhamnose. Reaction R02777.

## C5 isoprenoid biosynthesis, non-mevalonate pathway (module M00096, partly present)
Step 1: D-Glyceraldehyde 3-phosphate + Pyruvate <=> 1-Deoxy-D-xylulose 5-phosphate. Pyruvate + D-Glyceraldehyde 3-phosphate <=> 1-Deoxy-D-xylulose 5-phosphate + CO2 (R05636, EC 2.2.1.7). Catalysed by 1-deoxy-D-xylulose-5-phosphate synthase: dxs (R0290_24210).
Step 2: 1-Deoxy-D-xylulose 5-phosphate <=> 2-C-Methyl-D-erythritol 4-phosphate. Reaction R05688.
Step 3: 2-C-Methyl-D-erythritol 4-phosphate <=> 4-(Cytidine 5'-diphospho)-2-C-methyl-D-erythritol. 2-C-Methyl-D-erythritol 4-phosphate + CTP <=> 4-(Cytidine 5'-diphospho)-2-C-methyl-D-erythritol + Diphosphate (R05633, EC 2.7.7.60). Catalysed by 2-C-methyl-D-erythritol 4-phosphate cytidylyltransferase: ispD (R0290_09865).
Step 4: 4-(Cytidine 5'-diphospho)-2-C-methyl-D-erythritol <=> 2-Phospho-4-(cytidine 5'-diphospho)-2-C-methyl-D-erythritol. 4-(Cytidine 5'-diphospho)-2-C-methyl-D-erythritol + ATP <=> 2-Phospho-4-(cytidine 5'-diphospho)-2-C-methyl-D-erythritol + ADP (R05634, EC 2.7.1.148). Catalysed by 4-diphosphocytidyl-2-C-methyl-D-erythritol kinase: ispE (R0290_14490).
Step 5: 2-Phospho-4-(cytidine 5'-diphospho)-2-C-methyl-D-erythritol <=> 2-C-Methyl-D-erythritol 2,4-cyclodiphosphate. 2-Phospho-4-(cytidine 5'-diphospho)-2-C-methyl-D-erythritol <=> 2-C-Methyl-D-erythritol 2,4-cyclodiphosphate + CMP (R05637, EC 4.6.1.12). Catalysed by 2-C-methyl-D-erythritol 2,4-cyclodiphosphate synthase: ispF (R0290_09860).
Step 6: 2-C-Methyl-D-erythritol 2,4-cyclodiphosphate <=> 1-Hydroxy-2-methyl-2-butenyl 4-diphosphate. 2-C-Methyl-D-erythritol 2,4-cyclodiphosphate + 2 Reduced ferredoxin <=> 1-Hydroxy-2-methyl-2-butenyl 4-diphosphate + H2O + 2 Oxidized ferredoxin (R08689, EC 1.17.7.1). Catalysed by (E)-4-hydroxy-3-methylbut-2-enyl-diphosphate synthase: ispG (R0290_09120). Alternatively: 1-Hydroxy-2-methyl-2-butenyl 4-diphosphate + H2O + Oxidized flavodoxin <=> 2-C-Methyl-D-erythritol 2,4-cyclodiphosphate + Reduced flavodoxin (R10859, EC 1.17.7.3). Catalysed by (E)-4-hydroxy-3-methylbut-2-enyl-diphosphate synthase: ispG.
Step 7: 1-Hydroxy-2-methyl-2-butenyl 4-diphosphate <=> Isopentenyl diphosphate. 1-Hydroxy-2-methyl-2-butenyl 4-diphosphate + 2 Reduced ferredoxin + 2 H+ <=> Isopentenyl diphosphate + 2 Oxidized ferredoxin + H2O (R05884, EC 1.17.7.4). Catalysed by 4-hydroxy-3-methylbut-2-en-1-yl diphosphate reductase: ispH (R0290_12825), ispH (R0290_20160).
Step 8: Isopentenyl diphosphate <=> Dimethylallyl diphosphate. Reaction R01123.

## Lysine biosynthesis, DAP aminotransferase pathway, aspartate => lysine (module M00527, partly present)
Step 1: L-Aspartate <=> 4-Phospho-L-aspartate. Reaction R00480.
Step 2: 4-Phospho-L-aspartate <=> L-Aspartate 4-semialdehyde. L-Aspartate 4-semialdehyde + Orthophosphate + NADP+ <=> 4-Phospho-L-aspartate + NADPH + H+ (R02291, EC 1.2.1.11). Catalysed by aspartate-semialdehyde dehydrogenase: asd (R0290_24585).
Step 3: L-Aspartate 4-semialdehyde <=> (2S,4S)-4-Hydroxy-2,3,4,5-tetrahydrodipicolinate. L-Aspartate 4-semialdehyde + Pyruvate <=> (2S,4S)-4-Hydroxy-2,3,4,5-tetrahydrodipicolinate + H2O (R10147, EC 4.3.3.7). Catalysed by 4-hydroxy-tetrahydrodipicolinate synthase: R0290_20285.
Step 4: (2S,4S)-4-Hydroxy-2,3,4,5-tetrahydrodipicolinate <=> 2,3,4,5-Tetrahydrodipicolinate. 2,3,4,5-Tetrahydrodipicolinate + NAD+ + H2O <=> (2S,4S)-4-Hydroxy-2,3,4,5-tetrahydrodipicolinate + NADH + H+ (R04198, EC 1.17.1.8). Catalysed by 4-hydroxy-tetrahydrodipicolinate reductase: dapB (R0290_03085). Alternatively: 2,3,4,5-Tetrahydrodipicolinate + NADP+ + H2O <=> (2S,4S)-4-Hydroxy-2,3,4,5-tetrahydrodipicolinate + NADPH + H+ (R04199, EC 1.17.1.8). Catalysed by 4-hydroxy-tetrahydrodipicolinate reductase: dapB.
Step 5: 2,3,4,5-Tetrahydrodipicolinate <=> LL-2,6-Diaminoheptanedioate. Reaction R07613.
Step 6: LL-2,6-Diaminoheptanedioate <=> meso-2,6-Diaminoheptanedioate (R02735, EC 5.1.1.7). Catalysed by diaminopimelate epimerase: dapF (R0290_15945), R0290_20215.
Step 7: meso-2,6-Diaminoheptanedioate <=> L-Lysine. Reaction R00451.

## Trehalose biosynthesis, D-glucose-1P => trehalose (module M00565, partly present)
Step 1: D-Glucose 1-phosphate <=> ADP-glucose. Reaction R00948.
Step 2: ADP-glucose <=> Amylose. Reaction R02421.
Step 3: Amylose <=> Starch (R02110, EC 2.4.1.18). Catalysed by 1,4-alpha-glucan branching enzyme: glgB (R0290_32845).
Step 4: Starch <=> Maltodextrin. Starch + n H2O <=> (n+1) Maltodextrin (R11261, EC 3.2.1.68). Catalysed by isoamylase: glgX (R0290_32850).
Step 5: Maltodextrin <=> 1-alpha-D-[(1->4)-alpha-D-Glucosyl](n-1)-alpha-D-glucopyranoside (R01824, EC 5.4.99.15). Catalysed by (1->4)-alpha-D-glucan 1-alpha-D-glucosylmutase: treY (R0290_32865).
Step 6: 1-alpha-D-[(1->4)-alpha-D-Glucosyl](n-1)-alpha-D-glucopyranoside <=> alpha,alpha-Trehalose. 1-alpha-D-[(1->4)-alpha-D-Glucosyl](n-1)-alpha-D-glucopyranoside + H2O <=> alpha,alpha-Trehalose + Maltodextrin (R11256, EC 3.2.1.141). Catalysed by maltooligosyltrehalose trehalohydrolase: treZ (R0290_32855).

## Ornithine-ammonia cycle (module M00978, partly present)
Step 1: Ammonia <=> L-Glutamine. Reaction R00253.
Step 2: L-Glutamine <=> Carbamoyl phosphate. 2 ATP + L-Glutamine + HCO3- + H2O <=> 2 ADP + Orthophosphate + L-Glutamate + Carbamoyl phosphate (R00575, EC 6.3.5.5). Catalysed by carbamoyl-phosphate synthase large subunit: carB (R0290_06255); carbamoyl-phosphate synthase small subunit: carA (R0290_06245).
Step 3: Carbamoyl phosphate <=> L-Citrulline. Carbamoyl phosphate + L-Ornithine <=> Orthophosphate + L-Citrulline (R01398, EC 2.1.3.3). Catalysed by ornithine carbamoyltransferase: argF (R0290_13100).
Step 4: L-Citrulline <=> N-(L-Arginino)succinate. ATP + L-Citrulline + L-Aspartate <=> AMP + Diphosphate + N-(L-Arginino)succinate (R01954, EC 6.3.4.5). Catalysed by argininosuccinate synthase: argG (R0290_23310).
Step 5: N-(L-Arginino)succinate <=> L-Arginine. N-(L-Arginino)succinate <=> Fumarate + L-Arginine (R01086, EC 4.3.2.1). Catalysed by argininosuccinate lyase: argH (R0290_12465).
Step 6: L-Arginine <=> CO2 + Ammonia. Reaction R13308.

## Further reactions
trans,trans-Farnesyl diphosphate <=> Presqualene diphosphate. 2 trans,trans-Farnesyl diphosphate <=> Diphosphate + Presqualene diphosphate (R00702, EC 2.5.1.21). Catalysed by farnesyl-diphosphate farnesyltransferase: R0290_26220.
Presqualene diphosphate <=> Squalene. Presqualene diphosphate + NADPH + H+ <=> Diphosphate + Squalene + NADP+ (R02872, EC 2.5.1.21). Catalysed by farnesyl-diphosphate farnesyltransferase: R0290_26220.
3-Oxo-OPC8-CoA <=> OPC6-CoA. OPC6-CoA + Acetyl-CoA <=> CoA + 3-Oxo-OPC8-CoA (R07891, EC 2.3.1.16). Catalysed by acetyl-CoA acyltransferase: R0290_14075.
3-Oxo-OPC6-CoA <=> OPC4-CoA. OPC4-CoA + Acetyl-CoA <=> CoA + 3-Oxo-OPC6-CoA (R07895, EC 2.3.1.16). Catalysed by acetyl-CoA acyltransferase: R0290_14075.
3-Oxo-OPC4-CoA <=> (+)-7-Isojasmonic acid CoA. (+)-7-Isojasmonic acid CoA + Acetyl-CoA <=> CoA + 3-Oxo-OPC4-CoA (R07899, EC 2.3.1.16). Catalysed by acetyl-CoA acyltransferase: R0290_14075.
Geranylgeranyl diphosphate <=> Prephytoene diphosphate. 2 Geranylgeranyl diphosphate <=> Diphosphate + Prephytoene diphosphate (R02065, EC 2.5.1.32). Catalysed by 15-cis-phytoene synthase: hpnD (R0290_09755), hpnD (R0290_09820).
Prephytoene diphosphate <=> 15-cis-Phytoene. Prephytoene diphosphate <=> Diphosphate + 15-cis-Phytoene (R04218, EC 2.5.1.32). Catalysed by 15-cis-phytoene synthase: hpnD.
Acetyl-CoA <=> Acetoacetyl-CoA. 2 Acetyl-CoA <=> CoA + Acetoacetyl-CoA (R00238, EC 2.3.1.16). Catalysed by acetyl-CoA acyltransferase: R0290_14075.
Glycolate + Oxygen <=> Glyoxylate + Hydrogen peroxide (R00475, EC 1.1.3.15). Catalysed by glycolate dehydrogenase FAD-binding subunit: glcE (R0290_03520); glycolate dehydrogenase iron-sulfur subunit: glcF (R0290_03515).
Hydrogen peroxide <=> Oxygen. 2 Hydrogen peroxide <=> Oxygen + 2 H2O (R00009, EC 1.11.1.6). Catalysed by catalase: R0290_20825, R0290_21565.
Hydroxypyruvate <=> D-Glycerate. D-Glycerate + NAD+ <=> Hydroxypyruvate + NADH + H+ (R01388, EC 1.1.1.81). Catalysed by glyoxylate/hydroxypyruvate/2-ketogluconate reductase: R0290_08740; glyoxylate/hydroxypyruvate reductase: R0290_32125.
Hydroxypyruvate <=> D-Glycerate. D-Glycerate + NADP+ <=> Hydroxypyruvate + NADPH + H+ (R01392, EC 1.1.1.79, 1.1.1.81). Catalysed by glyoxylate/hydroxypyruvate/2-ketogluconate reductase: R0290_08740; glyoxylate/hydroxypyruvate reductase: R0290_32125.
Glycine <=> Ammonia. Glycine + Tetrahydrofolate + NAD+ <=> 5,10-Methylenetetrahydrofolate + Ammonia + CO2 + NADH + H+ (R01221, EC 1.4.1.27). Catalysed by glycine cleavage system P protein (glycine dehydrogenase): gcvP (R0290_01895); dihydrolipoyl dehydrogenase: lpdA (R0290_06040), lpdA (R0290_07375), lpdA (R0290_10910); glycine cleavage system T protein (aminomethyltransferase): gcvT (R0290_01885); glycine cleavage system H protein: gcvH (R0290_01890).
Demethylmenaquinol <=> Menaquinol. Demethylmenaquinol + S-Adenosyl-L-methionine <=> Menaquinol + S-Adenosyl-L-homocysteine (R09736, EC 2.1.1.163). Catalysed by demethylmenaquinone methyltransferase / 2-methoxy-6-polyprenyl-1,4-benzoquinol methylase: ubiE.
D-Fructose 6-phosphate <=> D-Mannose 6-phosphate. D-Mannose 6-phosphate <=> D-Fructose 6-phosphate (R00772, EC 5.3.1.8). Catalysed by mannose-1-phosphate guanylyltransferase / mannose-6-phosphate isomerase: R0290_23920.
D-Mannose 1-phosphate <=> GDP-mannose. GTP + D-Mannose 1-phosphate <=> Diphosphate + GDP-mannose (R00885, EC 2.7.7.13). Catalysed by mannose-1-phosphate guanylyltransferase / mannose-6-phosphate isomerase: R0290_23920.
Uroporphyrinogen III <=> Precorrin 2. 2 S-Adenosyl-L-methionine + Uroporphyrinogen III <=> 2 S-Adenosyl-L-homocysteine + Precorrin 2 (R03194, EC 2.1.1.107). Catalysed by uroporphyrin-III C-methyltransferase: cobA (R0290_08220), cobA (R0290_12680), cobA (R0290_27375).
Indoleglycerol phosphate <=> Indole. Indoleglycerol phosphate <=> Indole + D-Glyceraldehyde 3-phosphate (R02340, EC 4.2.1.20). Catalysed by tryptophan synthase alpha chain: trpA.
L-Methionine <=> S-Adenosyl-L-methionine. Orthophosphate + Diphosphate + S-Adenosyl-L-methionine <=> ATP + L-Methionine + H2O (R00177, EC 2.5.1.6). Catalysed by S-adenosylmethionine synthetase: metK (R0290_15925).
Phosphoenolpyruvate <=> 3-Phosphonopyruvate (R00661, EC 5.4.2.9). Catalysed by phosphoenolpyruvate phosphomutase: aepX (R0290_25570).
3-Phosphonopyruvate <=> Phosphonoacetaldehyde. 3-Phosphonopyruvate <=> Phosphonoacetaldehyde + CO2 (R04053, EC 4.1.1.82). Catalysed by phosphonopyruvate decarboxylase: aepY (R0290_25565).
L-Serine <=> O-Acetyl-L-serine. L-Serine + Acetyl-CoA <=> O-Acetyl-L-serine + CoA (R00586, EC 2.3.1.30). Catalysed by serine O-acetyltransferase: cysE (R0290_10640), epsC (R0290_20950), epsC (R0290_22430).
3-Methyl-2-oxobutanoic acid <=> 2-Dehydropantoate. 5,10-Methylenetetrahydrofolate + 3-Methyl-2-oxobutanoic acid + H2O <=> Tetrahydrofolate + 2-Dehydropantoate (R01226, EC 2.1.2.11). Catalysed by 3-methyl-2-oxobutanoate hydroxymethyltransferase: panB (R0290_03655).
(R)-Pantoate + beta-Alanine <=> Pantothenate. ATP + (R)-Pantoate + beta-Alanine <=> AMP + Diphosphate + Pantothenate (R02473, EC 6.3.2.1). Catalysed by pantoate--beta-alanine ligase: panC (R0290_12530).
O-Phospho-L-homoserine <=> L-Threonine. O-Phospho-L-homoserine + H2O <=> L-Threonine + Orthophosphate (R01466, EC 4.2.3.1). Catalysed by threonine synthase: thrC (R0290_09330).
7-Chloro-L-tryptophan <=> Monodechloroaminopyrrolnitrin. 7-Chloro-L-tryptophan + Oxygen <=> Monodechloroaminopyrrolnitrin + CO2 + 2 H2O (R11105). Catalysed by monodechloroaminopyrrolnitrin synthase: R0290_29230.
L-Arogenate <=> L-Phenylalanine. L-Arogenate <=> L-Phenylalanine + H2O + CO2 (R00691, EC 4.2.1.51, 4.2.1.91). Catalysed by cyclohexadienyl dehydratase: R0290_02085; chorismate mutase / prephenate dehydratase: pheA.
L-Glutamate + L-Cysteine => gamma-L-Glutamyl-L-cysteine. ATP + L-Glutamate + L-Cysteine <=> ADP + Orthophosphate + gamma-L-Glutamyl-L-cysteine (R00894, EC 6.3.2.2). Catalysed by glutamate---cysteine ligase: R0290_08525, gshA (R0290_14805).
L-Histidine => Hercynine. L-Histidine + 3 S-Adenosyl-L-methionine + H+ <=> Hercynine + 3 S-Adenosyl-L-homocysteine (R01169, EC 2.1.1.44). Catalysed by L-histidine Nalpha-methyltransferase: egtD (R0290_02480).
